UDP-alpha-D-glucose biosynthesis I in an organism or community that the file does not name
Subsystem of Rectum.out.p_ctg.gfa.seq.fa.len.circular.fa.143 (ParkinsonLab/ChickenGIT_modeling), a genome-scale metabolic model of an organism or community that the file does not name. It holds 6 reactions and 2 genes.

1. UTP:alpha-D-glucose-1-phosphate uridylyltransferase (rxn00213_c0), EC 2.7.7.64, 2.7.7.9
   UTP + Glucose-1-phosphate <-> PPi + UDP-glucose  (cytosol)
   Genes: Rectum_out_p_ctg_gfa_seq_fa_len_circular_1514681_1515511
   MetaNetX MNXR100022

2. alpha-D-Glucose 1-phosphate 1,6-phosphomutase (rxn00704_c0), EC 5.4.2.2, 2.7.5.1
   Glucose-1-phosphate <-> D-glucose-6-phosphate  (cytosol)
   Genes: Rectum_out_p_ctg_gfa_seq_fa_len_circular_1515842_1517401
   KEGG R08639; MetaNetX MNXR102548

3. D-Ribose 1,5-phosphomutase (rxn00778_c0), EC 5.4.2.2, 2.7.5.1
   Ribose 1-phosphate <-> ribose-5-phosphate  (cytosol)
   Genes: Rectum_out_p_ctg_gfa_seq_fa_len_circular_1515842_1517401
   MetaNetX MNXR106810

4. alpha-D-Hexose 1-phosphate 1,6-phosphomutase (rxn02379_c0), EC 5.4.2.2, 2.7.5.1
   alpha-D-Hexose 1-phosphate <-> alpha-D-Hexose 6-phosphate  (cytosol)
   Genes: Rectum_out_p_ctg_gfa_seq_fa_len_circular_1515842_1517401
   KEGG R03319; MetaNetX MNXR108091

5. alpha-D-glucose 1,6-phosphomutase (rxn12204_c0), EC 5.4.2.2, 2.7.5.1
   Glucose-1-phosphate <-> beta-D-Glucose 6-phosphate  (cytosol)
   Genes: Rectum_out_p_ctg_gfa_seq_fa_len_circular_1515842_1517401

6. D-Ribose 1,5-phosphomutase (rxn15115_c0), EC 5.4.2.2, 2.7.5.1
   Ribose 1-phosphate <-> alpha-D-Ribose 5-phosphate  (cytosol)
   Genes: Rectum_out_p_ctg_gfa_seq_fa_len_circular_1515842_1517401